Purine and Pyrimidine Biosynthesis in Limosilactobacillus reuteri
Subsystem of Lreu_draft_2 (Lactobacillus_reuteri_MM41A_GEM), a genome-scale metabolic model of Limosilactobacillus reuteri. It holds 25 reactions and 38 genes.
The model file names no subsystems; reactions are grouped by the subsystem or pathway that their identifiers have in BiGG, VMH, KEGG or MetaCyc, so a group may be only a fragment of its pathway.

1. Phosphoribosylaminoimidazole carboxylase (mutase rxn), EC 5.4.99.18
   5-amino-1-(5-phospho-D-ribosyl)imidazole-4-carboxylate <=> 5-phosphoribosyl-5-carboxyaminoimidazole  (cytosol)
   Genes: MBLCLPDI_00140
   Rhea 13193, 13194; KEGG R07405; MetaNetX MNXR95645

2. Aspartate carbamoyltransferase, EC 2.1.3.2
   L-Aspartate + Carbamoyl phosphate => N-Carbamoyl-L-aspartate + H+ + Phosphate  (cytosol)
   Genes: (b4244_missing and MBLCLPDI_00129) or MBLCLPDI_00129
   Rhea 20013, 20014; KEGG R01397; MetaNetX MNXR96080

3. Dihydroorotase, EC 3.5.2.3
   (S)-Dihydroorotate + H2O <=> N-Carbamoyl-L-aspartate + H+  (cytosol)
   Genes: MBLCLPDI_00130
   Rhea 24296, 24297; KEGG R01993; MetaNetX MNXR97428

4. CTP synthase (glutamine), EC 6.3.4.2
   ATP + L-Glutamine + H2O + UTP => ADP + CTP + L-Glutamate + 2 H+ + Phosphate  (cytosol)
   Genes: (MBLCLPDI_00248) or (MBLCLPDI_02105)
   Rhea 26426, 26427; KEGG R00573; MetaNetX MNXR96945

5. Dihydoorotic acid dehydrogenase  irreversible, EC 1.3.99.11
   (S)-Dihydroorotate + O2 <=> Hydrogen peroxide + Orotate  (cytosol)
   Genes: (LLMG_RS05610_missing and MBLCLPDI_00131) or LLMG_RS04850_missing
   Rhea 15441, 15442; MetaNetX MNXR97426

6. Orotate phosphoribosyltransferase, EC 2.4.2.10
   Orotidine 5'-phosphate + Diphosphate <=> Orotate + 5-Phospho-alpha-D-ribose 1-diphosphate  (cytosol)
   Genes: MBLCLPDI_00133
   Rhea 10380, 10381; KEGG R01870; MetaNetX MNXR102231

7. Glutamine phosphoribosyldiphosphate amidotransferase, EC 2.4.2.14
   L-Glutamine + H2O + 5-Phospho-alpha-D-ribose 1-diphosphate => L-Glutamate + Diphosphate + 5-Phospho-beta-D-ribosylamine  (cytosol)
   Genes: MBLCLPDI_00147
   Rhea 14905, 14906; KEGG R01072; MetaNetX MNXR100287

8. Phosphoribosylglycinamide synthase, EC 6.3.4.13
   ATP + Glycine + 5-Phospho-beta-D-ribosylamine => ADP + N1-(5-Phospho-D-ribosyl)glycinamide + H+ + Phosphate  (cytosol)
   Genes: MBLCLPDI_00151
   KEGG R04144; MetaNetX MNXR103139

9. Phosphoribosylglycinamide formyltransferase, EC 2.1.2.2
   10-Formyltetrahydrofolate + N1-(5-Phospho-D-ribosyl)glycinamide <=> N2-Formyl-N1-(5-phospho-D-ribosyl)glycinamide + H+ + 5,6,7,8-Tetrahydrofolate  (cytosol)
   Genes: MBLCLPDI_00149
   Rhea 15053, 15054; KEGG R04325; MetaNetX MNXR99623

10. phosphoribosylformylglycinamidine synthase, EC 6.3.5.3
   ATP + N2-Formyl-N1-(5-phospho-D-ribosyl)glycinamide + L-Glutamine + H2O => ADP + 2-(Formamido)-N1-(5-phospho-D-ribosyl)acetamidine + L-Glutamate + H+ + Phosphate  (cytosol)
   Genes: MBLCLPDI_00146 or MBLCLPDI_00144 or MBLCLPDI_00145
   Rhea 17129, 17130; MetaNetX MNXR103165

11. Phosphoribosylaminoimidazole synthetase, EC 6.3.3.1
   ATP + 2-(Formamido)-N1-(5-phospho-D-ribosyl)acetamidine => ADP + 5-amino-1-(5-phospho-D-ribosyl)imidazole + H+ + Phosphate  (cytosol)
   Genes: MBLCLPDI_00148
   Rhea 23032, 23033; MetaNetX MNXR103157

12. Phosphoribosylaminoimidazole carboxylase, EC 6.3.4.18
   5-amino-1-(5-phospho-D-ribosyl)imidazole + ATP + Bicarbonate => 5-phosphoribosyl-5-carboxyaminoimidazole + ADP + H+ + Phosphate  (cytosol)
   Genes: MBLCLPDI_00141
   Rhea 19317, 19318; MetaNetX MNXR95644

13. Phosphoribosylaminoimidazolecarboxamide formyltransferase, EC 2.1.2.3
   10-Formyltetrahydrofolate + 5-Amino-1-(5-Phospho-D-ribosyl)imidazole-4-carboxamide <=> 5-Formamido-1-(5-phospho-D-ribosyl)imidazole-4-carboxamide + 5,6,7,8-Tetrahydrofolate  (cytosol)
   Genes: MBLCLPDI_00150
   Rhea 22192, 22193; KEGG R04560; MetaNetX MNXR95639

14. IMP cyclohydrolase, EC 2.1.2.3, 3.5.4.10
   H2O + IMP <=> 5-Formamido-1-(5-phospho-D-ribosyl)imidazole-4-carboxamide  (cytosol)
   Genes: MBLCLPDI_00150
   Rhea 18445, 18446; KEGG R01127; MetaNetX MNXR100783

15. Orotidine-5'-phosphate decarboxylase, EC 4.1.1.23
   H+ + Orotidine 5'-phosphate => CO2 + UMP  (cytosol)
   Genes: MBLCLPDI_00132
   Rhea 11596, 11597; KEGG R00965; MetaNetX MNXR102190

16. Phosphoribosylaminoimidazolesuccinocarboxamide synthase, EC 6.3.2.6
   5-amino-1-(5-phospho-D-ribosyl)imidazole-4-carboxylate + L-Aspartate + ATP <=> (S)-2-[5-Amino-1-(5-phospho-D-ribosyl)imidazole-4-carboxamido]succinate + ADP + H+ + Phosphate  (cytosol)
   Genes: MBLCLPDI_00143
   MetaNetX MNXR103158

17. Adenylosuccinate lyase, EC 4.3.2.2
   (S)-2-[5-Amino-1-(5-phospho-D-ribosyl)imidazole-4-carboxamido]succinate => 5-Amino-1-(5-Phospho-D-ribosyl)imidazole-4-carboxamide + Fumarate  (cytosol)
   Genes: MBLCLPDI_00142
   MetaNetX MNXR95494

18. YUMP synthetase
   Alpha-D-Ribose 5-phosphate + Uracil <=> H2O + Pseudouridine 5 phosphate  (cytosol)
   Genes: ((MBLCLPDI_01604 or MBLCLPDI_00786 or llmg_2518_missing or MBLCLPDI_00650 or MBLCLPDI_01016 or MBLCLPDI_01985 or MBLCLPDI_00845) or (MBLCLPDI_01604 or MBLCLPDI_01678 or MBLCLPDI_00786 or MBLCLPDI_01016 or MBLCLPDI_01985)) or (MBLCLPDI_01016 or MBLCLPDI_01985 or MBLCLPDI_01604 or MBLCLPDI_00845 or MBLCLPDI_01678 or lp_1319_missing or MBLCLPDI_00786 or MBLCLPDI_00650)
   MetaNetX MNXR103310

19. Adenylsuccinate lyase, EC 4.3.2.2
   N6-(1,2-Dicarboxyethyl)-AMP => AMP + Fumarate  (cytosol)
   Genes: MBLCLPDI_00142
   Rhea 16853, 16854; KEGG R01083; MetaNetX MNXR95493

20. Adenylosuccinate synthase, EC 6.3.4.4
   L-Aspartate + GTP + IMP => N6-(1,2-Dicarboxyethyl)-AMP + GDP + 2 H+ + Phosphate  (cytosol)
   Genes: MBLCLPDI_00074
   Rhea 15753, 15754; KEGG R01135; MetaNetX MNXR95495

21. Guanylate kinase  GMPdATP, EC 2.7.4.8
   DATP + GMP <=> DADP + GDP  (cytosol)
   Genes: MBLCLPDI_01308 or MBLCLPDI_01794
   MetaNetX MNXR100145

22. GMP reductase, EC 1.7.1.7
   GMP + 2 H+ + NADPH => IMP + NADP+ + Ammonium  (cytosol)
   Genes: MBLCLPDI_00073
   Rhea 17185, 17186; KEGG R01134; MetaNetX MNXR100382

23. IMP dehydrogenase, EC 1.1.1.205
   H2O + IMP + NAD+ => H+ + NADH + Xanthosine 5'-phosphate  (cytosol)
   Genes: MBLCLPDI_00122
   Rhea 11708, 11709; KEGG R01130; MetaNetX MNXR100830

24. GMP synthase, EC 6.3.5.2
   ATP + Ammonium + Xanthosine 5'-phosphate => AMP + GMP + 2 H+ + Diphosphate  (cytosol)
   Genes: MBLCLPDI_01772
   Rhea 18301, 18302; KEGG R01230; MetaNetX MNXR100383

25. GMP synthase, EC 6.3.5.2
   ATP + L-Glutamine + H2O + Xanthosine 5'-phosphate => AMP + L-Glutamate + GMP + 2 H+ + Diphosphate  (cytosol)
   Genes: MBLCLPDI_01772 or MBLCLPDI_02058
   Rhea 11680, 11681; KEGG R01231; MetaNetX MNXR100384